tetrahydrofolate biosynthesis in an organism or community that the file does not name
Subsystem of bin_002 (David-Lee86/min-com-choc), a genome-scale metabolic model of an organism or community that the file does not name. It holds 3 reactions and 5 genes.

1. 2-Amino-4-hydroxy-6-hydroxymethyl-7,8-dihydropteridine- (H2PTEROATESYNTH-RXN)
   (7,8-dihydropterin-6-yl)methyl diphosphate + 4-aminobenzoate => 7,8-dihydropteroate + diphosphate  (cytosol)
   Genes: bin_002_contig11_8621_9769_+

2. 7,8-dihydropteroate:L-glutamate ligase (ADP-forming) (DIHYDROFOLATESYNTH-RXN)
   L-glutamate + 7,8-dihydropteroate + ATP => H+ + 7,8-dihydrofolate monoglutamate + phosphate + ADP  (cytosol)
   Genes: (bin_002_contig15_79644_80594_-) or (bin_002_contig15_80591_80977_-) or (bin_002_contig11_6648_8012_+)

3. 5,6,7,8-Tetrahydrofolate:NADP+ oxidoreductase (DIHYDROFOLATEREDUCT-RXN)
   a 7,8-dihydrofolate + NADPH + H+ => a tetrahydrofolate + NADP+  (cytosol)
   Genes: bin_002_contig21_44785_45276_-

Genes: bin_002_contig15_79644_80594_-, bin_002_contig15_80591_80977_-, bin_002_contig11_6648_8012_+, bin_002_contig11_8621_9769_+, bin_002_contig21_44785_45276_-